modelKMX_galactosidase (edkerk/pcSecYeastSpecies): Transport (part 81 of 103)
Organism: an organism or community that the file does not name
21473 reactions and 269 genes.
The model file names no subsystems; reactions are grouped by the subsystem or pathway that their identifiers have in BiGG, VMH, KEGG or MetaCyc, so a group may be only a fragment of its pathway.

reaction | equation | compartment | EC | gene rule | PMID
antiport: D-arginine vs H+ [e]<=>[c] | H+ [cytoplasm] + D-arginine [extracellular] → H+ [extracellular] + D-arginine [cytoplasm] | several | - | KLMA_20795 | -
antiport: D-arginine vs H+ [e]<=>[c] | H+ [cytoplasm] + D-arginine [extracellular] → H+ [extracellular] + D-arginine [cytoplasm] | several | - | KLMA_20485 | -
antiport: D-arginine vs H+ [e]<=>[c] | H+ [cytoplasm] + D-arginine [extracellular] → H+ [extracellular] + D-arginine [cytoplasm] | several | - | KLMA_20592 | -
antiport: D-arginine vs H+ [e]<=>[c] | H+ [cytoplasm] + D-arginine [extracellular] → H+ [extracellular] + D-arginine [cytoplasm] | several | - | KLMA_50433 | -
antiport: D-arginine vs H+ [e]<=>[c] | H+ [cytoplasm] + D-arginine [extracellular] → H+ [extracellular] + D-arginine [cytoplasm] | several | - | KLMA_80068 | -
diffusion: D-arginine [e]<=>[c] | D-arginine [extracellular] → D-arginine [cytoplasm] | several | - | KLMA_70001 | -
diffusion: D-arginine [e]<=>[c] | D-arginine [extracellular] → D-arginine [cytoplasm] | several | - | KLMA_30276 | -
diffusion: D-arginine [e]<=>[c] | D-arginine [extracellular] → D-arginine [cytoplasm] | several | - | KLMA_20151 | -
diffusion: D-arginine [e]<=>[c] | D-arginine [extracellular] → D-arginine [cytoplasm] | several | - | KLMA_40084 | -
diffusion: D-arginine [e]<=>[c] | D-arginine [extracellular] → D-arginine [cytoplasm] | several | - | KLMA_50139 | -
diffusion: D-arginine [e]<=>[c] | D-arginine [extracellular] → D-arginine [cytoplasm] | several | - | KLMA_10519 | -
diffusion: D-arginine [e]<=>[c] | D-arginine [extracellular] → D-arginine [cytoplasm] | several | - | KLMA_10008 | -
diffusion: D-arginine [e]<=>[c] | D-arginine [extracellular] → D-arginine [cytoplasm] | several | - | KLMA_10010 | -
diffusion: D-arginine [e]<=>[c] | D-arginine [extracellular] → D-arginine [cytoplasm] | several | - | KLMA_40087 | -
diffusion: D-arginine [e]<=>[c] | D-arginine [extracellular] → D-arginine [cytoplasm] | several | - | KLMA_50065 | -
diffusion: D-arginine [e]<=>[c] | D-arginine [extracellular] → D-arginine [cytoplasm] | several | - | KLMA_40627 | -
diffusion: D-arginine [e]<=>[c] | D-arginine [extracellular] → D-arginine [cytoplasm] | several | - | KLMA_30001 | -
diffusion: D-arginine [e]<=>[c] | D-arginine [extracellular] → D-arginine [cytoplasm] | several | - | KLMA_50001 | -
diffusion: D-arginine [e]<=>[c] | D-arginine [extracellular] → D-arginine [cytoplasm] | several | - | KLMA_60558 | -
active diffusion: L-asparagine [c]=>[e] | ATP [cytoplasm] + H2O [cytoplasm] + L-asparagine [cytoplasm] → H+ [cytoplasm] + ADP [cytoplasm] + phosphate [cytoplasm] + L-asparagine [extracellular] | several | - | KLMA_20471 | -
active diffusion: L-asparagine [e]=>[c] | ATP [cytoplasm] + H2O [cytoplasm] + L-asparagine [extracellular] → H+ [cytoplasm] + ADP [cytoplasm] + phosphate [cytoplasm] + L-asparagine [cytoplasm] | several | - | KLMA_10655 | -
active diffusion: L-asparagine [c]=>[e] | ATP [cytoplasm] + H2O [cytoplasm] + L-asparagine [cytoplasm] → H+ [cytoplasm] + ADP [cytoplasm] + phosphate [cytoplasm] + L-asparagine [extracellular] | several | - | KLMA_10655 | -
active diffusion: L-asparagine [e]=>[c] | ATP [cytoplasm] + H2O [cytoplasm] + L-asparagine [extracellular] → H+ [cytoplasm] + ADP [cytoplasm] + phosphate [cytoplasm] + L-asparagine [cytoplasm] | several | - | KLMA_40244 | -
active diffusion: L-asparagine [c]=>[e] | ATP [cytoplasm] + H2O [cytoplasm] + L-asparagine [cytoplasm] → H+ [cytoplasm] + ADP [cytoplasm] + phosphate [cytoplasm] + L-asparagine [extracellular] | several | - | KLMA_40244 | -
active diffusion: L-asparagine [e]=>[c] | ATP [cytoplasm] + H2O [cytoplasm] + L-asparagine [extracellular] → H+ [cytoplasm] + ADP [cytoplasm] + phosphate [cytoplasm] + L-asparagine [cytoplasm] | several | - | KLMA_40245 | -
active diffusion: L-asparagine [c]=>[e] | ATP [cytoplasm] + H2O [cytoplasm] + L-asparagine [cytoplasm] → H+ [cytoplasm] + ADP [cytoplasm] + phosphate [cytoplasm] + L-asparagine [extracellular] | several | - | KLMA_40245 | -
active diffusion: L-asparagine [e]=>[c] | ATP [cytoplasm] + H2O [cytoplasm] + L-asparagine [extracellular] → H+ [cytoplasm] + ADP [cytoplasm] + phosphate [cytoplasm] + L-asparagine [cytoplasm] | several | - | KLMA_10653 | -
active diffusion: L-asparagine [c]=>[e] | ATP [cytoplasm] + H2O [cytoplasm] + L-asparagine [cytoplasm] → H+ [cytoplasm] + ADP [cytoplasm] + phosphate [cytoplasm] + L-asparagine [extracellular] | several | - | KLMA_10653 | -
symport: H+, L-asparagine [e]=>[c] | H+ [extracellular] + L-asparagine [extracellular] → H+ [cytoplasm] + L-asparagine [cytoplasm] | several | - | KLMA_50040 | -
antiport: H+ vs L-asparagine [e]<=>[c] | L-asparagine [cytoplasm] + H+ [extracellular] → H+ [cytoplasm] + L-asparagine [extracellular] | several | - | KLMA_30001 | -
symport: H+, L-asparagine [e]=>[c] | H+ [extracellular] + L-asparagine [extracellular] → H+ [cytoplasm] + L-asparagine [cytoplasm] | several | - | KLMA_10005 | -
antiport: H+ vs L-asparagine [e]<=>[c] | L-asparagine [cytoplasm] + H+ [extracellular] → H+ [cytoplasm] + L-asparagine [extracellular] | several | - | KLMA_50001 | -
symport: H+, L-asparagine [e]=>[c] | H+ [extracellular] + L-asparagine [extracellular] → H+ [cytoplasm] + L-asparagine [cytoplasm] | several | - | KLMA_20833 | -
antiport: H+ vs L-asparagine [e]<=>[c] | L-asparagine [cytoplasm] + H+ [extracellular] → H+ [cytoplasm] + L-asparagine [extracellular] | several | - | KLMA_60558 | -
symport: H+, L-asparagine [e]=>[c] | H+ [extracellular] + L-asparagine [extracellular] → H+ [cytoplasm] + L-asparagine [cytoplasm] | several | - | KLMA_50637 | -
antiport: H+ vs L-asparagine [e]<=>[c] | L-asparagine [cytoplasm] + H+ [extracellular] → H+ [cytoplasm] + L-asparagine [extracellular] | several | - | KLMA_70001 | -
symport: H+, L-asparagine [e]=>[c] | H+ [extracellular] + L-asparagine [extracellular] → H+ [cytoplasm] + L-asparagine [cytoplasm] | several | - | KLMA_10106 | -
antiport: H+ vs L-asparagine [e]<=>[c] | L-asparagine [cytoplasm] + H+ [extracellular] → H+ [cytoplasm] + L-asparagine [extracellular] | several | - | KLMA_20366 | -
symport: H+, L-asparagine [e]=>[c] | H+ [extracellular] + L-asparagine [extracellular] → H+ [cytoplasm] + L-asparagine [cytoplasm] | several | - | KLMA_60074 | -
antiport: H+ vs L-asparagine [e]<=>[c] | L-asparagine [cytoplasm] + H+ [extracellular] → H+ [cytoplasm] + L-asparagine [extracellular] | several | - | KLMA_30073 | -
symport: H+, L-asparagine [e]=>[c] | H+ [extracellular] + L-asparagine [extracellular] → H+ [cytoplasm] + L-asparagine [cytoplasm] | several | - | KLMA_10394 | -
antiport: H+ vs L-asparagine [e]<=>[c] | L-asparagine [cytoplasm] + H+ [extracellular] → H+ [cytoplasm] + L-asparagine [extracellular] | several | - | KLMA_50233 | -
symport: H+, L-asparagine [e]=>[c] | H+ [extracellular] + L-asparagine [extracellular] → H+ [cytoplasm] + L-asparagine [cytoplasm] | several | - | KLMA_10071 | -
antiport: H+ vs L-asparagine [e]<=>[c] | L-asparagine [cytoplasm] + H+ [extracellular] → H+ [cytoplasm] + L-asparagine [extracellular] | several | - | KLMA_50232 | -
symport: H+, L-asparagine [e]=>[c] | H+ [extracellular] + L-asparagine [extracellular] → H+ [cytoplasm] + L-asparagine [cytoplasm] | several | - | KLMA_80054 | -
antiport: H+ vs L-asparagine [e]<=>[c] | L-asparagine [cytoplasm] + H+ [extracellular] → H+ [cytoplasm] + L-asparagine [extracellular] | several | - | KLMA_10532 | -
symport: H+, L-asparagine [e]=>[c] | H+ [extracellular] + L-asparagine [extracellular] → H+ [cytoplasm] + L-asparagine [cytoplasm] | several | - | KLMA_30509 | -
antiport: H+ vs L-asparagine [e]<=>[c] | L-asparagine [cytoplasm] + H+ [extracellular] → H+ [cytoplasm] + L-asparagine [extracellular] | several | - | KLMA_40096 | -
symport: H+, L-asparagine [e]=>[c] | H+ [extracellular] + L-asparagine [extracellular] → H+ [cytoplasm] + L-asparagine [cytoplasm] | several | - | KLMA_10107 | -
antiport: H+ vs L-asparagine [e]<=>[c] | L-asparagine [cytoplasm] + H+ [extracellular] → H+ [cytoplasm] + L-asparagine [extracellular] | several | - | KLMA_80174 | -
symport: H+, L-asparagine [e]=>[c] | H+ [extracellular] + L-asparagine [extracellular] → H+ [cytoplasm] + L-asparagine [cytoplasm] | several | - | KLMA_70214 | -
antiport: H+ vs L-asparagine [e]<=>[c] | L-asparagine [cytoplasm] + H+ [extracellular] → H+ [cytoplasm] + L-asparagine [extracellular] | several | - | KLMA_20544 | -
symport: H+, L-asparagine [e]=>[c] | H+ [extracellular] + L-asparagine [extracellular] → H+ [cytoplasm] + L-asparagine [cytoplasm] | several | - | KLMA_30073 | -
antiport: H+ vs L-asparagine [e]<=>[c] | L-asparagine [cytoplasm] + H+ [extracellular] → H+ [cytoplasm] + L-asparagine [extracellular] | several | - | KLMA_20151 | -
symport: H+, L-asparagine [e]=>[c] | H+ [extracellular] + L-asparagine [extracellular] → H+ [cytoplasm] + L-asparagine [cytoplasm] | several | - | KLMA_80416 | -
antiport: H+ vs L-asparagine [e]<=>[c] | L-asparagine [cytoplasm] + H+ [extracellular] → H+ [cytoplasm] + L-asparagine [extracellular] | several | - | KLMA_40084 | -
symport: H+, L-asparagine [e]=>[c] | H+ [extracellular] + L-asparagine [extracellular] → H+ [cytoplasm] + L-asparagine [cytoplasm] | several | - | KLMA_30017 | -
antiport: H+ vs L-asparagine [e]<=>[c] | L-asparagine [cytoplasm] + H+ [extracellular] → H+ [cytoplasm] + L-asparagine [extracellular] | several | - | KLMA_50139 | -
symport: H+, L-asparagine [e]=>[c] | H+ [extracellular] + L-asparagine [extracellular] → H+ [cytoplasm] + L-asparagine [cytoplasm] | several | - | KLMA_60221 | -
antiport: H+ vs L-asparagine [e]<=>[c] | L-asparagine [cytoplasm] + H+ [extracellular] → H+ [cytoplasm] + L-asparagine [extracellular] | several | - | KLMA_40123 | -
symport: H+, L-asparagine [e]=>[c] | H+ [extracellular] + L-asparagine [extracellular] → H+ [cytoplasm] + L-asparagine [cytoplasm] | several | - | KLMA_50232 | -
antiport: H+ vs L-asparagine [e]<=>[c] | L-asparagine [cytoplasm] + H+ [extracellular] → H+ [cytoplasm] + L-asparagine [extracellular] | several | - | KLMA_60074 | -
symport: H+, L-asparagine [e]=>[c] | H+ [extracellular] + L-asparagine [extracellular] → H+ [cytoplasm] + L-asparagine [cytoplasm] | several | - | KLMA_30352 | -
antiport: H+ vs L-asparagine [e]<=>[c] | L-asparagine [cytoplasm] + H+ [extracellular] → H+ [cytoplasm] + L-asparagine [extracellular] | several | - | KLMA_10789 | -
symport: H+, L-asparagine [e]=>[c] | H+ [extracellular] + L-asparagine [extracellular] → H+ [cytoplasm] + L-asparagine [cytoplasm] | several | - | KLMA_50507 | -
antiport: H+ vs L-asparagine [e]<=>[c] | L-asparagine [cytoplasm] + H+ [extracellular] → H+ [cytoplasm] + L-asparagine [extracellular] | several | - | KLMA_10394 | -
symport: H+, L-asparagine [e]=>[c] | H+ [extracellular] + L-asparagine [extracellular] → H+ [cytoplasm] + L-asparagine [cytoplasm] | several | - | KLMA_10532 | -
antiport: H+ vs L-asparagine [e]<=>[c] | L-asparagine [cytoplasm] + H+ [extracellular] → H+ [cytoplasm] + L-asparagine [extracellular] | several | - | KLMA_10071 | -
symport: H+, L-asparagine [e]=>[c] | H+ [extracellular] + L-asparagine [extracellular] → H+ [cytoplasm] + L-asparagine [cytoplasm] | several | - | KLMA_10386 | -
antiport: H+ vs L-asparagine [e]<=>[c] | L-asparagine [cytoplasm] + H+ [extracellular] → H+ [cytoplasm] + L-asparagine [extracellular] | several | - | KLMA_80054 | -
symport: H+, L-asparagine [e]=>[c] | H+ [extracellular] + L-asparagine [extracellular] → H+ [cytoplasm] + L-asparagine [cytoplasm] | several | - | KLMA_70384 | -
antiport: H+ vs L-asparagine [e]<=>[c] | L-asparagine [cytoplasm] + H+ [extracellular] → H+ [cytoplasm] + L-asparagine [extracellular] | several | - | KLMA_80071 | -
symport: H+, L-asparagine [e]=>[c] | H+ [extracellular] + L-asparagine [extracellular] → H+ [cytoplasm] + L-asparagine [cytoplasm] | several | - | KLMA_20681 | -
antiport: H+ vs L-asparagine [e]<=>[c] | L-asparagine [cytoplasm] + H+ [extracellular] → H+ [cytoplasm] + L-asparagine [extracellular] | several | - | KLMA_10009 | -
symport: H+, L-asparagine [e]=>[c] | H+ [extracellular] + L-asparagine [extracellular] → H+ [cytoplasm] + L-asparagine [cytoplasm] | several | - | KLMA_80006 | -
diffusion: L-asparagine [e]<=>[c] | L-asparagine [cytoplasm] → L-asparagine [extracellular] | several | - | KLMA_30276 | -
symport: H+, L-asparagine [e]=>[c] | H+ [extracellular] + L-asparagine [extracellular] → H+ [cytoplasm] + L-asparagine [cytoplasm] | several | - | KLMA_80007 | -
diffusion: L-asparagine [e]<=>[c] | L-asparagine [cytoplasm] → L-asparagine [extracellular] | several | - | KLMA_20151 | -
symport: H+, L-asparagine [e]=>[c] | H+ [extracellular] + L-asparagine [extracellular] → H+ [cytoplasm] + L-asparagine [cytoplasm] | several | - | KLMA_60557 | -
diffusion: L-asparagine [e]<=>[c] | L-asparagine [cytoplasm] → L-asparagine [extracellular] | several | - | KLMA_40084 | -
symport: H+, L-asparagine [e]=>[c] | H+ [extracellular] + L-asparagine [extracellular] → H+ [cytoplasm] + L-asparagine [cytoplasm] | several | - | KLMA_10102 | -
diffusion: L-asparagine [e]<=>[c] | L-asparagine [cytoplasm] → L-asparagine [extracellular] | several | - | KLMA_50139 | -
symport: H+, L-asparagine [e]=>[c] | H+ [extracellular] + L-asparagine [extracellular] → H+ [cytoplasm] + L-asparagine [cytoplasm] | several | - | KLMA_70424 | -
diffusion: L-asparagine [e]<=>[c] | L-asparagine [cytoplasm] → L-asparagine [extracellular] | several | - | KLMA_10519 | -
symport: H+, L-asparagine [e]=>[c] | H+ [extracellular] + L-asparagine [extracellular] → H+ [cytoplasm] + L-asparagine [cytoplasm] | several | - | KLMA_80233 | -
diffusion: L-asparagine [e]<=>[c] | L-asparagine [cytoplasm] → L-asparagine [extracellular] | several | - | KLMA_10008 | -
symport: H+, L-asparagine [e]=>[c] | H+ [extracellular] + L-asparagine [extracellular] → H+ [cytoplasm] + L-asparagine [cytoplasm] | several | - | KLMA_70152 | -
diffusion: L-asparagine [e]<=>[c] | L-asparagine [cytoplasm] → L-asparagine [extracellular] | several | - | KLMA_10010 | -
symport: H+, L-asparagine [e]=>[c] | H+ [extracellular] + L-asparagine [extracellular] → H+ [cytoplasm] + L-asparagine [cytoplasm] | several | - | KLMA_80122 | -
diffusion: L-asparagine [e]<=>[c] | L-asparagine [cytoplasm] → L-asparagine [extracellular] | several | - | KLMA_40087 | -
symport: H+, L-asparagine [e]=>[c] | H+ [extracellular] + L-asparagine [extracellular] → H+ [cytoplasm] + L-asparagine [cytoplasm] | several | - | KLMA_40123 | -
diffusion: L-asparagine [e]<=>[c] | L-asparagine [cytoplasm] → L-asparagine [extracellular] | several | - | KLMA_40627 | -
antiport: H+ vs L-asparagine [e]<=>[c] | H+ [cytoplasm] + L-asparagine [extracellular] → L-asparagine [cytoplasm] + H+ [extracellular] | several | - | KLMA_30001 | -
diffusion: L-asparagine [e]<=>[c] | L-asparagine [cytoplasm] → L-asparagine [extracellular] | several | - | KLMA_30001 | -
antiport: H+ vs L-asparagine [e]<=>[c] | H+ [cytoplasm] + L-asparagine [extracellular] → L-asparagine [cytoplasm] + H+ [extracellular] | several | - | KLMA_50001 | -
diffusion: L-asparagine [e]<=>[c] | L-asparagine [cytoplasm] → L-asparagine [extracellular] | several | - | KLMA_50001 | -
antiport: H+ vs L-asparagine [e]<=>[c] | H+ [cytoplasm] + L-asparagine [extracellular] → L-asparagine [cytoplasm] + H+ [extracellular] | several | - | KLMA_60558 | -
diffusion: L-asparagine [e]<=>[c] | L-asparagine [cytoplasm] → L-asparagine [extracellular] | several | - | KLMA_60558 | -
antiport: H+ vs L-asparagine [e]<=>[c] | H+ [cytoplasm] + L-asparagine [extracellular] → L-asparagine [cytoplasm] + H+ [extracellular] | several | - | KLMA_70001 | -
diffusion: L-asparagine [e]<=>[c] | L-asparagine [cytoplasm] → L-asparagine [extracellular] | several | - | KLMA_70001 | -
antiport: H+ vs L-asparagine [e]<=>[c] | H+ [cytoplasm] + L-asparagine [extracellular] → L-asparagine [cytoplasm] + H+ [extracellular] | several | - | KLMA_20366 | -
antiport: H+ vs L-asparagine [e]<=>[c] | H+ [cytoplasm] + L-asparagine [extracellular] → L-asparagine [cytoplasm] + H+ [extracellular] | several | - | KLMA_30073 | -
antiport: H+ vs L-asparagine [e]<=>[c] | H+ [cytoplasm] + L-asparagine [extracellular] → L-asparagine [cytoplasm] + H+ [extracellular] | several | - | KLMA_50233 | -
antiport: H+ vs L-asparagine [e]<=>[c] | H+ [cytoplasm] + L-asparagine [extracellular] → L-asparagine [cytoplasm] + H+ [extracellular] | several | - | KLMA_50232 | -
antiport: H+ vs L-asparagine [e]<=>[c] | H+ [cytoplasm] + L-asparagine [extracellular] → L-asparagine [cytoplasm] + H+ [extracellular] | several | - | KLMA_10532 | -
antiport: H+ vs L-asparagine [e]<=>[c] | H+ [cytoplasm] + L-asparagine [extracellular] → L-asparagine [cytoplasm] + H+ [extracellular] | several | - | KLMA_40096 | -
antiport: H+ vs L-asparagine [e]<=>[c] | H+ [cytoplasm] + L-asparagine [extracellular] → L-asparagine [cytoplasm] + H+ [extracellular] | several | - | KLMA_80174 | -
antiport: H+ vs L-asparagine [e]<=>[c] | H+ [cytoplasm] + L-asparagine [extracellular] → L-asparagine [cytoplasm] + H+ [extracellular] | several | - | KLMA_20544 | -
antiport: H+ vs L-asparagine [e]<=>[c] | H+ [cytoplasm] + L-asparagine [extracellular] → L-asparagine [cytoplasm] + H+ [extracellular] | several | - | KLMA_20151 | -
antiport: H+ vs L-asparagine [e]<=>[c] | H+ [cytoplasm] + L-asparagine [extracellular] → L-asparagine [cytoplasm] + H+ [extracellular] | several | - | KLMA_40084 | -
antiport: H+ vs L-asparagine [e]<=>[c] | H+ [cytoplasm] + L-asparagine [extracellular] → L-asparagine [cytoplasm] + H+ [extracellular] | several | - | KLMA_50139 | -
antiport: H+ vs L-asparagine [e]<=>[c] | H+ [cytoplasm] + L-asparagine [extracellular] → L-asparagine [cytoplasm] + H+ [extracellular] | several | - | KLMA_40123 | -
antiport: H+ vs L-asparagine [e]<=>[c] | H+ [cytoplasm] + L-asparagine [extracellular] → L-asparagine [cytoplasm] + H+ [extracellular] | several | - | KLMA_60074 | -
antiport: H+ vs L-asparagine [e]<=>[c] | H+ [cytoplasm] + L-asparagine [extracellular] → L-asparagine [cytoplasm] + H+ [extracellular] | several | - | KLMA_10789 | -
antiport: H+ vs L-asparagine [e]<=>[c] | H+ [cytoplasm] + L-asparagine [extracellular] → L-asparagine [cytoplasm] + H+ [extracellular] | several | - | KLMA_10394 | -
antiport: H+ vs L-asparagine [e]<=>[c] | H+ [cytoplasm] + L-asparagine [extracellular] → L-asparagine [cytoplasm] + H+ [extracellular] | several | - | KLMA_10071 | -
antiport: H+ vs L-asparagine [e]<=>[c] | H+ [cytoplasm] + L-asparagine [extracellular] → L-asparagine [cytoplasm] + H+ [extracellular] | several | - | KLMA_80054 | -
antiport: H+ vs L-asparagine [e]<=>[c] | H+ [cytoplasm] + L-asparagine [extracellular] → L-asparagine [cytoplasm] + H+ [extracellular] | several | - | KLMA_80071 | -
antiport: H+ vs L-asparagine [e]<=>[c] | H+ [cytoplasm] + L-asparagine [extracellular] → L-asparagine [cytoplasm] + H+ [extracellular] | several | - | KLMA_10009 | -
diffusion: L-asparagine [e]<=>[c] | L-asparagine [extracellular] → L-asparagine [cytoplasm] | several | - | KLMA_30276 | -
diffusion: L-asparagine [e]<=>[c] | L-asparagine [extracellular] → L-asparagine [cytoplasm] | several | - | KLMA_20151 | -
diffusion: L-asparagine [e]<=>[c] | L-asparagine [extracellular] → L-asparagine [cytoplasm] | several | - | KLMA_40084 | -
diffusion: L-asparagine [e]<=>[c] | L-asparagine [extracellular] → L-asparagine [cytoplasm] | several | - | KLMA_50139 | -
diffusion: L-asparagine [e]<=>[c] | L-asparagine [extracellular] → L-asparagine [cytoplasm] | several | - | KLMA_10519 | -
diffusion: L-asparagine [e]<=>[c] | L-asparagine [extracellular] → L-asparagine [cytoplasm] | several | - | KLMA_10008 | -
diffusion: L-asparagine [e]<=>[c] | L-asparagine [extracellular] → L-asparagine [cytoplasm] | several | - | KLMA_10010 | -
diffusion: L-asparagine [e]<=>[c] | L-asparagine [extracellular] → L-asparagine [cytoplasm] | several | - | KLMA_40087 | -
diffusion: L-asparagine [e]<=>[c] | L-asparagine [extracellular] → L-asparagine [cytoplasm] | several | - | KLMA_40627 | -
diffusion: L-asparagine [e]<=>[c] | L-asparagine [extracellular] → L-asparagine [cytoplasm] | several | - | KLMA_30001 | -
diffusion: L-asparagine [e]<=>[c] | L-asparagine [extracellular] → L-asparagine [cytoplasm] | several | - | KLMA_50001 | -
diffusion: L-asparagine [e]<=>[c] | L-asparagine [extracellular] → L-asparagine [cytoplasm] | several | - | KLMA_60558 | -
diffusion: L-asparagine [e]<=>[c] | L-asparagine [extracellular] → L-asparagine [cytoplasm] | several | - | KLMA_70001 | -
active diffusion: L-citrulline [c]=>[e] | ATP [cytoplasm] + H2O [cytoplasm] + L-citrulline [cytoplasm] → H+ [cytoplasm] + ADP [cytoplasm] + phosphate [cytoplasm] + L-citrulline [extracellular] | several | - | KLMA_20471 | -
active diffusion: L-citrulline [e]=>[c] | ATP [cytoplasm] + H2O [cytoplasm] + L-citrulline [extracellular] → H+ [cytoplasm] + ADP [cytoplasm] + phosphate [cytoplasm] + L-citrulline [cytoplasm] | several | - | KLMA_10655 | -
active diffusion: L-citrulline [c]=>[e] | ATP [cytoplasm] + H2O [cytoplasm] + L-citrulline [cytoplasm] → H+ [cytoplasm] + ADP [cytoplasm] + phosphate [cytoplasm] + L-citrulline [extracellular] | several | - | KLMA_50290 | -
active diffusion: L-citrulline [e]=>[c] | ATP [cytoplasm] + H2O [cytoplasm] + L-citrulline [extracellular] → H+ [cytoplasm] + ADP [cytoplasm] + phosphate [cytoplasm] + L-citrulline [cytoplasm] | several | - | KLMA_40244 | -
active diffusion: L-citrulline [c]=>[e] | ATP [cytoplasm] + H2O [cytoplasm] + L-citrulline [cytoplasm] → H+ [cytoplasm] + ADP [cytoplasm] + phosphate [cytoplasm] + L-citrulline [extracellular] | several | - | KLMA_10655 | -
active diffusion: L-citrulline [e]=>[c] | ATP [cytoplasm] + H2O [cytoplasm] + L-citrulline [extracellular] → H+ [cytoplasm] + ADP [cytoplasm] + phosphate [cytoplasm] + L-citrulline [cytoplasm] | several | - | KLMA_40245 | -
active diffusion: L-citrulline [c]=>[e] | ATP [cytoplasm] + H2O [cytoplasm] + L-citrulline [cytoplasm] → H+ [cytoplasm] + ADP [cytoplasm] + phosphate [cytoplasm] + L-citrulline [extracellular] | several | - | KLMA_20644 | -
active diffusion: L-citrulline [e]=>[c] | ATP [cytoplasm] + H2O [cytoplasm] + L-citrulline [extracellular] → H+ [cytoplasm] + ADP [cytoplasm] + phosphate [cytoplasm] + L-citrulline [cytoplasm] | several | - | KLMA_10653 | -
active diffusion: L-citrulline [c]=>[e] | ATP [cytoplasm] + H2O [cytoplasm] + L-citrulline [cytoplasm] → H+ [cytoplasm] + ADP [cytoplasm] + phosphate [cytoplasm] + L-citrulline [extracellular] | several | - | KLMA_50118 | -
symport: H+, L-citrulline [e]=>[c] | H+ [extracellular] + L-citrulline [extracellular] → H+ [cytoplasm] + L-citrulline [cytoplasm] | several | - | KLMA_50040 | -
active diffusion: L-citrulline [c]=>[e] | ATP [cytoplasm] + H2O [cytoplasm] + L-citrulline [cytoplasm] → H+ [cytoplasm] + ADP [cytoplasm] + phosphate [cytoplasm] + L-citrulline [extracellular] | several | - | KLMA_70191 | -
symport: H+, L-citrulline [e]=>[c] | H+ [extracellular] + L-citrulline [extracellular] → H+ [cytoplasm] + L-citrulline [cytoplasm] | several | - | KLMA_30017 | -
active diffusion: L-citrulline [c]=>[e] | ATP [cytoplasm] + H2O [cytoplasm] + L-citrulline [cytoplasm] → H+ [cytoplasm] + ADP [cytoplasm] + phosphate [cytoplasm] + L-citrulline [extracellular] | several | - | KLMA_40244 | -
symport: H+, L-citrulline [e]=>[c] | H+ [extracellular] + L-citrulline [extracellular] → H+ [cytoplasm] + L-citrulline [cytoplasm] | several | - | KLMA_60221 | -
active diffusion: L-citrulline [c]=>[e] | ATP [cytoplasm] + H2O [cytoplasm] + L-citrulline [cytoplasm] → H+ [cytoplasm] + ADP [cytoplasm] + phosphate [cytoplasm] + L-citrulline [extracellular] | several | - | KLMA_40245 | -
symport: H+, L-citrulline [e]=>[c] | H+ [extracellular] + L-citrulline [extracellular] → H+ [cytoplasm] + L-citrulline [cytoplasm] | several | - | KLMA_50232 | -
active diffusion: L-citrulline [c]=>[e] | ATP [cytoplasm] + H2O [cytoplasm] + L-citrulline [cytoplasm] → H+ [cytoplasm] + ADP [cytoplasm] + phosphate [cytoplasm] + L-citrulline [extracellular] | several | - | KLMA_10653 | -
symport: H+, L-citrulline [e]=>[c] | H+ [extracellular] + L-citrulline [extracellular] → H+ [cytoplasm] + L-citrulline [cytoplasm] | several | - | KLMA_30352 | -
active diffusion: L-citrulline [c]=>[e] | ATP [cytoplasm] + H2O [cytoplasm] + L-citrulline [cytoplasm] → H+ [cytoplasm] + ADP [cytoplasm] + phosphate [cytoplasm] + L-citrulline [extracellular] | several | - | KLMA_10710 | -
symport: H+, L-citrulline [e]=>[c] | H+ [extracellular] + L-citrulline [extracellular] → H+ [cytoplasm] + L-citrulline [cytoplasm] | several | - | KLMA_50507 | -
antiport: H+ vs L-citrulline [e]<=>[c] | L-citrulline [cytoplasm] + H+ [extracellular] → H+ [cytoplasm] + L-citrulline [extracellular] | several | - | KLMA_60041 | -
symport: H+, L-citrulline [e]=>[c] | H+ [extracellular] + L-citrulline [extracellular] → H+ [cytoplasm] + L-citrulline [cytoplasm] | several | - | KLMA_10532 | -
antiport: H+ vs L-citrulline [e]<=>[c] | L-citrulline [cytoplasm] + H+ [extracellular] → H+ [cytoplasm] + L-citrulline [extracellular] | several | - | KLMA_30093 | -
symport: H+, L-citrulline [e]=>[c] | H+ [extracellular] + L-citrulline [extracellular] → H+ [cytoplasm] + L-citrulline [cytoplasm] | several | - | KLMA_70214 | -
antiport: H+ vs L-citrulline [e]<=>[c] | L-citrulline [cytoplasm] + H+ [extracellular] → H+ [cytoplasm] + L-citrulline [extracellular] | several | - | KLMA_20795 | -
symport: H+, L-citrulline [e]=>[c] | H+ [extracellular] + L-citrulline [extracellular] → H+ [cytoplasm] + L-citrulline [cytoplasm] | several | - | KLMA_40123 | -
antiport: H+ vs L-citrulline [e]<=>[c] | L-citrulline [cytoplasm] + H+ [extracellular] → H+ [cytoplasm] + L-citrulline [extracellular] | several | - | KLMA_20485 | -
symport: H+, L-citrulline [e]=>[c] | H+ [extracellular] + L-citrulline [extracellular] → H+ [cytoplasm] + L-citrulline [cytoplasm] | several | - | KLMA_10106 | -
antiport: H+ vs L-citrulline [e]<=>[c] | L-citrulline [cytoplasm] + H+ [extracellular] → H+ [cytoplasm] + L-citrulline [extracellular] | several | - | KLMA_20592 | -
symport: H+, L-citrulline [e]=>[c] | H+ [extracellular] + L-citrulline [extracellular] → H+ [cytoplasm] + L-citrulline [cytoplasm] | several | - | KLMA_60074 | -
antiport: H+ vs L-citrulline [e]<=>[c] | L-citrulline [cytoplasm] + H+ [extracellular] → H+ [cytoplasm] + L-citrulline [extracellular] | several | - | KLMA_50233 | -
symport: H+, L-citrulline [e]=>[c] | H+ [extracellular] + L-citrulline [extracellular] → H+ [cytoplasm] + L-citrulline [cytoplasm] | several | - | KLMA_10394 | -
antiport: H+ vs L-citrulline [e]<=>[c] | L-citrulline [cytoplasm] + H+ [extracellular] → H+ [cytoplasm] + L-citrulline [extracellular] | several | - | KLMA_50433 | -
symport: H+, L-citrulline [e]=>[c] | H+ [extracellular] + L-citrulline [extracellular] → H+ [cytoplasm] + L-citrulline [cytoplasm] | several | - | KLMA_10071 | -
antiport: H+ vs L-citrulline [e]<=>[c] | L-citrulline [cytoplasm] + H+ [extracellular] → H+ [cytoplasm] + L-citrulline [extracellular] | several | - | KLMA_40096 | -
symport: H+, L-citrulline [e]=>[c] | H+ [extracellular] + L-citrulline [extracellular] → H+ [cytoplasm] + L-citrulline [cytoplasm] | several | - | KLMA_80054 | -
antiport: H+ vs L-citrulline [e]<=>[c] | L-citrulline [cytoplasm] + H+ [extracellular] → H+ [cytoplasm] + L-citrulline [extracellular] | several | - | KLMA_20544 | -
symport: H+, L-citrulline [e]=>[c] | H+ [extracellular] + L-citrulline [extracellular] → H+ [cytoplasm] + L-citrulline [cytoplasm] | several | - | KLMA_10107 | -
antiport: H+ vs L-citrulline [e]<=>[c] | L-citrulline [cytoplasm] + H+ [extracellular] → H+ [cytoplasm] + L-citrulline [extracellular] | several | - | KLMA_20151 | -
antiport: H+ vs L-citrulline [e]<=>[c] | H+ [cytoplasm] + L-citrulline [extracellular] → L-citrulline [cytoplasm] + H+ [extracellular] | several | - | KLMA_60041 | -
antiport: H+ vs L-citrulline [e]<=>[c] | L-citrulline [cytoplasm] + H+ [extracellular] → H+ [cytoplasm] + L-citrulline [extracellular] | several | - | KLMA_70354 | -
antiport: H+ vs L-citrulline [e]<=>[c] | H+ [cytoplasm] + L-citrulline [extracellular] → L-citrulline [cytoplasm] + H+ [extracellular] | several | - | KLMA_30093 | -
antiport: H+ vs L-citrulline [e]<=>[c] | L-citrulline [cytoplasm] + H+ [extracellular] → H+ [cytoplasm] + L-citrulline [extracellular] | several | - | KLMA_40084 | -
antiport: H+ vs L-citrulline [e]<=>[c] | H+ [cytoplasm] + L-citrulline [extracellular] → L-citrulline [cytoplasm] + H+ [extracellular] | several | - | KLMA_20795 | -
antiport: H+ vs L-citrulline [e]<=>[c] | L-citrulline [cytoplasm] + H+ [extracellular] → H+ [cytoplasm] + L-citrulline [extracellular] | several | - | KLMA_50139 | -
antiport: H+ vs L-citrulline [e]<=>[c] | H+ [cytoplasm] + L-citrulline [extracellular] → L-citrulline [cytoplasm] + H+ [extracellular] | several | - | KLMA_20485 | -
antiport: H+ vs L-citrulline [e]<=>[c] | L-citrulline [cytoplasm] + H+ [extracellular] → H+ [cytoplasm] + L-citrulline [extracellular] | several | - | KLMA_80068 | -
antiport: H+ vs L-citrulline [e]<=>[c] | H+ [cytoplasm] + L-citrulline [extracellular] → L-citrulline [cytoplasm] + H+ [extracellular] | several | - | KLMA_20592 | -
antiport: H+ vs L-citrulline [e]<=>[c] | L-citrulline [cytoplasm] + H+ [extracellular] → H+ [cytoplasm] + L-citrulline [extracellular] | several | - | KLMA_80174 | -
antiport: H+ vs L-citrulline [e]<=>[c] | H+ [cytoplasm] + L-citrulline [extracellular] → L-citrulline [cytoplasm] + H+ [extracellular] | several | - | KLMA_50233 | -
antiport: H+ vs L-citrulline [e]<=>[c] | L-citrulline [cytoplasm] + H+ [extracellular] → H+ [cytoplasm] + L-citrulline [extracellular] | several | - | KLMA_10789 | -
antiport: H+ vs L-citrulline [e]<=>[c] | H+ [cytoplasm] + L-citrulline [extracellular] → L-citrulline [cytoplasm] + H+ [extracellular] | several | - | KLMA_50433 | -
antiport: H+ vs L-citrulline [e]<=>[c] | L-citrulline [cytoplasm] + H+ [extracellular] → H+ [cytoplasm] + L-citrulline [extracellular] | several | - | KLMA_80071 | -
antiport: H+ vs L-citrulline [e]<=>[c] | H+ [cytoplasm] + L-citrulline [extracellular] → L-citrulline [cytoplasm] + H+ [extracellular] | several | - | KLMA_40096 | -
antiport: H+ vs L-citrulline [e]<=>[c] | L-citrulline [cytoplasm] + H+ [extracellular] → H+ [cytoplasm] + L-citrulline [extracellular] | several | - | KLMA_10009 | -
antiport: H+ vs L-citrulline [e]<=>[c] | H+ [cytoplasm] + L-citrulline [extracellular] → L-citrulline [cytoplasm] + H+ [extracellular] | several | - | KLMA_20544 | -
antiport: H+ vs L-citrulline [e]<=>[c] | L-citrulline [cytoplasm] + H+ [extracellular] → H+ [cytoplasm] + L-citrulline [extracellular] | several | - | KLMA_30001 | -
antiport: H+ vs L-citrulline [e]<=>[c] | H+ [cytoplasm] + L-citrulline [extracellular] → L-citrulline [cytoplasm] + H+ [extracellular] | several | - | KLMA_20151 | -
antiport: H+ vs L-citrulline [e]<=>[c] | L-citrulline [cytoplasm] + H+ [extracellular] → H+ [cytoplasm] + L-citrulline [extracellular] | several | - | KLMA_50001 | -
antiport: H+ vs L-citrulline [e]<=>[c] | H+ [cytoplasm] + L-citrulline [extracellular] → L-citrulline [cytoplasm] + H+ [extracellular] | several | - | KLMA_70354 | -
antiport: H+ vs L-citrulline [e]<=>[c] | L-citrulline [cytoplasm] + H+ [extracellular] → H+ [cytoplasm] + L-citrulline [extracellular] | several | - | KLMA_60558 | -
antiport: H+ vs L-citrulline [e]<=>[c] | H+ [cytoplasm] + L-citrulline [extracellular] → L-citrulline [cytoplasm] + H+ [extracellular] | several | - | KLMA_40084 | -
antiport: H+ vs L-citrulline [e]<=>[c] | L-citrulline [cytoplasm] + H+ [extracellular] → H+ [cytoplasm] + L-citrulline [extracellular] | several | - | KLMA_70001 | -
antiport: H+ vs L-citrulline [e]<=>[c] | H+ [cytoplasm] + L-citrulline [extracellular] → L-citrulline [cytoplasm] + H+ [extracellular] | several | - | KLMA_50139 | -
antiport: H+ vs L-citrulline [e]<=>[c] | H+ [cytoplasm] + L-citrulline [extracellular] → L-citrulline [cytoplasm] + H+ [extracellular] | several | - | KLMA_80068 | -
antiport: H+ vs L-citrulline [e]<=>[c] | H+ [cytoplasm] + L-citrulline [extracellular] → L-citrulline [cytoplasm] + H+ [extracellular] | several | - | KLMA_80174 | -
antiport: H+ vs L-citrulline [e]<=>[c] | H+ [cytoplasm] + L-citrulline [extracellular] → L-citrulline [cytoplasm] + H+ [extracellular] | several | - | KLMA_10789 | -
antiport: H+ vs L-citrulline [e]<=>[c] | H+ [cytoplasm] + L-citrulline [extracellular] → L-citrulline [cytoplasm] + H+ [extracellular] | several | - | KLMA_80071 | -
antiport: H+ vs L-citrulline [e]<=>[c] | H+ [cytoplasm] + L-citrulline [extracellular] → L-citrulline [cytoplasm] + H+ [extracellular] | several | - | KLMA_10009 | -
antiport: H+ vs L-citrulline [e]<=>[c] | H+ [cytoplasm] + L-citrulline [extracellular] → L-citrulline [cytoplasm] + H+ [extracellular] | several | - | KLMA_30001 | -
antiport: H+ vs L-citrulline [e]<=>[c] | H+ [cytoplasm] + L-citrulline [extracellular] → L-citrulline [cytoplasm] + H+ [extracellular] | several | - | KLMA_50001 | -
antiport: H+ vs L-citrulline [e]<=>[c] | H+ [cytoplasm] + L-citrulline [extracellular] → L-citrulline [cytoplasm] + H+ [extracellular] | several | - | KLMA_60558 | -
antiport: H+ vs L-citrulline [e]<=>[c] | H+ [cytoplasm] + L-citrulline [extracellular] → L-citrulline [cytoplasm] + H+ [extracellular] | several | - | KLMA_70001 | -
active diffusion: L-glutamate [c]=>[e] | ATP [cytoplasm] + H2O [cytoplasm] + L-glutamate [cytoplasm] → H+ [cytoplasm] + ADP [cytoplasm] + phosphate [cytoplasm] + L-glutamate [extracellular] | several | - | KLMA_20471 | -
active diffusion: L-glutamate [e]=>[c] | ATP [cytoplasm] + H2O [cytoplasm] + L-glutamate [extracellular] → H+ [cytoplasm] + ADP [cytoplasm] + phosphate [cytoplasm] + L-glutamate [cytoplasm] | several | - | KLMA_10655 | -
active diffusion: L-glutamate [c]=>[e] | ATP [cytoplasm] + H2O [cytoplasm] + L-glutamate [cytoplasm] → H+ [cytoplasm] + ADP [cytoplasm] + phosphate [cytoplasm] + L-glutamate [extracellular] | several | - | KLMA_10655 | -
active diffusion: L-glutamate [e]=>[c] | ATP [cytoplasm] + H2O [cytoplasm] + L-glutamate [extracellular] → H+ [cytoplasm] + ADP [cytoplasm] + phosphate [cytoplasm] + L-glutamate [cytoplasm] | several | - | KLMA_40244 | -
active diffusion: L-glutamate [c]=>[e] | ATP [cytoplasm] + H2O [cytoplasm] + L-glutamate [cytoplasm] → H+ [cytoplasm] + ADP [cytoplasm] + phosphate [cytoplasm] + L-glutamate [extracellular] | several | - | KLMA_40244 | -
active diffusion: L-glutamate [e]=>[c] | ATP [cytoplasm] + H2O [cytoplasm] + L-glutamate [extracellular] → H+ [cytoplasm] + ADP [cytoplasm] + phosphate [cytoplasm] + L-glutamate [cytoplasm] | several | - | KLMA_40245 | -
active diffusion: L-glutamate [c]=>[e] | ATP [cytoplasm] + H2O [cytoplasm] + L-glutamate [cytoplasm] → H+ [cytoplasm] + ADP [cytoplasm] + phosphate [cytoplasm] + L-glutamate [extracellular] | several | - | KLMA_40245 | -
active diffusion: L-glutamate [e]=>[c] | ATP [cytoplasm] + H2O [cytoplasm] + L-glutamate [extracellular] → H+ [cytoplasm] + ADP [cytoplasm] + phosphate [cytoplasm] + L-glutamate [cytoplasm] | several | - | KLMA_10653 | -
active diffusion: L-glutamate [c]=>[e] | ATP [cytoplasm] + H2O [cytoplasm] + L-glutamate [cytoplasm] → H+ [cytoplasm] + ADP [cytoplasm] + phosphate [cytoplasm] + L-glutamate [extracellular] | several | - | KLMA_10653 | -
symport: H+, L-glutamate [e]=>[c] | H+ [extracellular] + L-glutamate [extracellular] → H+ [cytoplasm] + L-glutamate [cytoplasm] | several | - | KLMA_50040 | -
antiport: H+ vs L-glutamate [e]<=>[c] | L-glutamate [cytoplasm] + H+ [extracellular] → H+ [cytoplasm] + L-glutamate [extracellular] | several | - | KLMA_80174 | -
symport: H+, L-glutamate [e]=>[c] | H+ [extracellular] + L-glutamate [extracellular] → H+ [cytoplasm] + L-glutamate [cytoplasm] | several | - | KLMA_10071 | -
antiport: H+ vs L-glutamate [e]<=>[c] | L-glutamate [cytoplasm] + H+ [extracellular] → H+ [cytoplasm] + L-glutamate [extracellular] | several | - | KLMA_10789 | -
symport: H+, L-glutamate [e]=>[c] | H+ [extracellular] + L-glutamate [extracellular] → H+ [cytoplasm] + L-glutamate [cytoplasm] | several | - | KLMA_80054 | -
antiport: H+ vs L-glutamate [e]<=>[c] | L-glutamate [cytoplasm] + H+ [extracellular] → H+ [cytoplasm] + L-glutamate [extracellular] | several | - | KLMA_20366 | -
symport: H+, L-glutamate [e]=>[c] | H+ [extracellular] + L-glutamate [extracellular] → H+ [cytoplasm] + L-glutamate [cytoplasm] | several | - | KLMA_10107 | -
antiport: H+ vs L-glutamate [e]<=>[c] | L-glutamate [cytoplasm] + H+ [extracellular] → H+ [cytoplasm] + L-glutamate [extracellular] | several | - | KLMA_30073 | -
symport: H+, L-glutamate [e]=>[c] | H+ [extracellular] + L-glutamate [extracellular] → H+ [cytoplasm] + L-glutamate [cytoplasm] | several | - | KLMA_30017 | -
antiport: H+ vs L-glutamate [e]<=>[c] | L-glutamate [cytoplasm] + H+ [extracellular] → H+ [cytoplasm] + L-glutamate [extracellular] | several | - | KLMA_80416 | -
symport: H+, L-glutamate [e]=>[c] | H+ [extracellular] + L-glutamate [extracellular] → H+ [cytoplasm] + L-glutamate [cytoplasm] | several | - | KLMA_60221 | -
antiport: H+ vs L-glutamate [e]<=>[c] | L-glutamate [cytoplasm] + H+ [extracellular] → H+ [cytoplasm] + L-glutamate [extracellular] | several | - | KLMA_50233 | -
symport: H+, L-glutamate [e]=>[c] | H+ [extracellular] + L-glutamate [extracellular] → H+ [cytoplasm] + L-glutamate [cytoplasm] | several | - | KLMA_50232 | -
antiport: H+ vs L-glutamate [e]<=>[c] | H+ [cytoplasm] + L-glutamate [cytoplasm] → H+ [extracellular] + L-glutamate [extracellular] | several | - | KLMA_80106 | -
symport: H+, L-glutamate [e]=>[c] | H+ [extracellular] + L-glutamate [extracellular] → H+ [cytoplasm] + L-glutamate [cytoplasm] | several | - | KLMA_30352 | -